Exchange and demand reactions in Barnesiella viscericola DSM 18177 C46 DSM 18177
Subsystem of EMBL GEMs Barnesiella viscericola DSM 18177 C46 DSM 18177, a genome-scale metabolic model of Barnesiella viscericola DSM 18177 C46 DSM 18177. It holds 111 reactions.

Boundary reactions, extracellular space, both ways: (R)-Propane-1,2-diol; (S)-Propane-1,2-diol; D-Glucose; H2O; H+; 2-Phosphoglycolate; L-Leucine; 4-Aminobenzoate; Chloride; L-Arabinose; 4-Aminobutanoate; Acetaldehyde; Acetate; Phosphate; Adenosine; Inosine; Ammonium; L-Malate; L-Asparagine; D-Alanine; L-Glutamine; Cys-Gly; Maltose; N-Acetyl-D-glucosamine(anhydrous)N-Acetylmuramic acid; D Arabinose; Fe3+; Potassium; Methanol; Butyrate (n-C4:0); Calcium; Cellulose (n=6 repeating units); Magnesium; Mn2+; Co2+; Zinc; Formate; CO2; Cu2+; O2; L-Glutamate; Cytidine; Deoxyadenosine; Deoxyinosine; Decanoate (n-C10:0); Deoxycytidine; Deoxyguanosine; D-Lactate; Deoxyuridine; Ethanesulfonate; Ethanol; H2; Fe2+; Enterochelin; Fe-enterobactin; L-Fucose; Sn-Glycero-3-phosphoethanolamine; D-Galactose; Beta D-Galactose; Galactitol; D-Gluconate; D-Glucuronate; Beta-1,3/1,4-glucan (Barley, n=6, Glc beta1->3,4 Glc); Beta-1,3/1,4-glucan (Barley, n=4, Glc beta1->3,4 Glc); Glycerol 3-phosphate; D-Glyceraldehyde; Glycolate; Glycerol; Guanosine; Guanine; Hydrogen sulfide; 4-Hydroxyphenylacetate; L-Idonate; Indole; KDO(2)-lipid IV(A); Lactose; L-Lactate; Laminaribiose; Laminarin (n=30 repeat units, beta -1,3 glc); Maltohexaose; Mannotetraose; Melibiose; Undecaprenyl diphosphate; Nicotinate; Nitrite; Nitrate; Uridine; Undecaprenyl diphosphate galactose-rhamnose-mannose-abequose-acetyl; Octanoate (n-C8:0); Propionate (n-C3:0); L-Prolinylglycine; Pyruvate; Sulfate; L-Valine; Raffinose; Ribitol; Spermidine; Urea; Sulfur; D-tartrate; Thymidine; Thymine; Trimethylamine; Trimethylamine N-oxide; Undecaprenyl phosphate; Xanthosine; Xylan (4 backbone units, 1 glcur side chain); Xylotriose; Xylobiose.
Boundary reactions, cytosol, leaves the system: P-Cresol; 5'-deoxyribose; 4-hydroxy-5-methyl-3(2H)-furanone.